Cardiolipin Biosynthesis CL(15:0/a-15:0/a-21:0/24:0) (SMP0663005)

Organism: Rattus norvegicus
Category: Metabolite Pathway / Metabolic
Propagated by homology from SMP0222493

Description
Cardiolipin (CL) is an important component of the inner mitochondrial membrane where it constitutes about 20% of the total lipid composition. It is essential for the optimal function of numerous enzymes that are involved in mitochondrial energy metabolism (Wikipedia). Cardiolipin biosynthesis occurs mainly in the mitochondria, but there also exists an alternative synthesis route for CDP-diacylglycerol that takes place in the endoplasmic reticulum. This second route may supplement this pathway. All membrane-localized enzymes are coloured dark green in the image. First, dihydroxyacetone phosphate (or glycerone phosphate) from glycolysis is used by the cytosolic enzyme glycerol-3-phosphate dehydrogenase [NAD(+)] to synthesize sn-glycerol 3-phosphate. Second, the mitochondrial outer membrane enzyme glycerol-3-phosphate acyltransferase esterifies an acyl-group to the sn-1 position of sn-glycerol 3-phosphate to form 1-acyl-sn-glycerol 3-phosphate (lysophosphatidic acid or LPA). Third, the enzyme 1-acyl-sn-glycerol-3-phosphate acyltransferase converts LPA into phosphatidic acid (PA or 1,2-diacyl-sn-glycerol 3-phosphate) by esterifying an acyl-group to the sn-2 position of the glycerol backbone. PA is then transferred to the inner mitochondrial membrane to continue cardiolipin synthesis. Fourth, magnesium-dependent phosphatidate cytidylyltransferase catalyzes the conversion of PA into CDP-diacylglycerol. Fifth, CDP-diacylglycerol--glycerol-3-phosphate 3-phosphatidyltransferase synthesizes phosphatidylglycerophosphate (PGP). Sixth, phosphatidylglycerophosphatase and protein-tyrosine phosphatase dephosphorylates PGP to form phosphatidylglycerol (PG). Last, cardiolipin synthase catalyzes the synthesis of cardiolipin by transferring a phosphatidyl group from a second CDP-diacylglycerol to PG. It requires a divalent metal cation cofactor.

References
PMID 15057822, PMID 22673903, PMID 15489334, PMID 15632090